Peptidoglycan biosynthesis - Marinobacter sp. CP1
KEGG pathway mari00550
Organism: Marinobacter sp. CP1 (Prokaryotes > Bacteria > other Gammaproteobacteria > Marinobacter)
Derived from the reference map by orthology, which does not show that the pathway is active here.
Only part of this genome's gene assignments is listed here.
Class: Metabolism > Glycan biosynthesis and metabolism

Peptidoglycan is a macromolecule made of long aminosugar strands cross-linked by short peptides. It forms the cell wall in bacteria surrounding the cytoplasmic membrane. The glycan strands are typically comprised of repeating N-acetylglucosamine (GlcNAc) and N-acetylmuramic acid (MurNAc) disaccharides. Each MurNAc is linked to a peptide of three to five amino acid residues. Disaccharide subunits are first assembled on the cytoplasmic side of the bacterial membrane on a polyisoprenoid anchor (lipid I and II). Polymerization of disaccharide subunits by transglycosylases and cross-linking of glycan strands by transpeptidases occur on the other side of the membrane. Bacterial cell wall biosynthesis inhibitors form a major class of antibiotics.

Reactions:
* UDP-N-acetyl-alpha-D-glucosamine => UDP-N-acetyl-3-(1-carboxyvinyl)-D-glucosamine. Phosphoenolpyruvate + UDP-N-acetyl-alpha-D-glucosamine <=> UDP-N-acetyl-3-(1-carboxyvinyl)-D-glucosamine + Orthophosphate (R00660, EC 2.5.1.7). Catalysed by UDP-N-acetylglucosamine 1-carboxyvinyltransferase: ACP86_02515.
* UDP-N-acetyl-3-(1-carboxyvinyl)-D-glucosamine => UDP-N-acetylmuramate. UDP-N-acetylmuramate + NAD+ <=> UDP-N-acetyl-3-(1-carboxyvinyl)-D-glucosamine + NADH + H+ (R03191, EC 1.3.1.98). Catalysed by UDP-N-acetylmuramate dehydrogenase: ACP86_00445.
* UDP-N-acetylmuramate => UDP-N-acetylmuramoyl-L-alanine. ATP + UDP-N-acetylmuramate + L-Alanine <=> ADP + Orthophosphate + UDP-N-acetylmuramoyl-L-alanine (R03193, EC 6.3.2.8). Catalysed by UDP-N-acetylmuramate--alanine ligase: murC (ACP86_14245).
* UDP-N-acetylmuramoyl-L-alanine => UDP-N-acetylmuramoyl-L-alanyl-D-glutamate. ATP + UDP-N-acetylmuramoyl-L-alanine + D-Glutamate <=> ADP + Orthophosphate + UDP-N-acetylmuramoyl-L-alanyl-D-glutamate (R02783, EC 6.3.2.9). Catalysed by UDP-N-acetylmuramoylalanine--D-glutamate ligase: murD (ACP86_14230).
* UDP-N-acetylmuramoyl-L-alanyl-gamma-D-glutamyl-L-lysine + D-Alanyl-D-alanine => UDPMurNAc(oyl-L-Ala-D-gamma-Glu-L-Lys-D-Ala-D-Ala). ATP + UDP-N-acetylmuramoyl-L-alanyl-gamma-D-glutamyl-L-lysine + D-Alanyl-D-alanine <=> ADP + Orthophosphate + UDPMurNAc(oyl-L-Ala-D-gamma-Glu-L-Lys-D-Ala-D-Ala) (R04573, EC 6.3.2.10). Catalysed by UDP-N-acetylmuramoyl-tripeptide--D-alanyl-D-alanine ligase: ACP86_14220.
* UDPMurNAc(oyl-L-Ala-D-gamma-Glu-L-Lys-D-Ala-D-Ala) + di-trans,poly-cis-Undecaprenyl phosphate => MurAc(oyl-L-Ala-D-gamma-Glu-L-Lys-D-Ala-D-Ala)-diphospho-undecaprenol. UDPMurNAc(oyl-L-Ala-D-gamma-Glu-L-Lys-D-Ala-D-Ala) + di-trans,poly-cis-Undecaprenyl phosphate <=> UMP + MurAc(oyl-L-Ala-D-gamma-Glu-L-Lys-D-Ala-D-Ala)-diphospho-undecaprenol (R05629, EC 2.7.8.13). Catalysed by phospho-N-acetylmuramoyl-pentapeptide-transferase: ACP86_14225.
* MurAc(oyl-L-Ala-D-gamma-Glu-L-Lys-D-Ala-D-Ala)-diphospho-undecaprenol => Undecaprenyl-diphospho-N-acetylmuramoyl-(N-acetylglucosamine)-L-alanyl-gamma-D-glutamyl-L-lysyl-D-alanyl-D-alanine. MurAc(oyl-L-Ala-D-gamma-Glu-L-Lys-D-Ala-D-Ala)-diphospho-undecaprenol + UDP-N-acetyl-alpha-D-glucosamine <=> Undecaprenyl-diphospho-N-acetylmuramoyl-(N-acetylglucosamine)-L-alanyl-gamma-D-glutamyl-L-lysyl-D-alanyl-D-alanine + UDP (R05662, EC 2.4.1.227). Catalysed by UDP-N-acetylglucosamine--N-acetylmuramyl-(pentapeptide) pyrophosphoryl-undecaprenol N-acetylglucosamine transferase: murG (ACP86_14240).
* UDP-N-acetylmuramoyl-L-alanyl-D-glutamate => UDP-N-acetylmuramoyl-L-alanyl-gamma-D-glutamyl-meso-2,6-diaminopimelate. ATP + UDP-N-acetylmuramoyl-L-alanyl-D-glutamate + meso-2,6-Diaminoheptanedioate <=> ADP + Orthophosphate + UDP-N-acetylmuramoyl-L-alanyl-gamma-D-glutamyl-meso-2,6-diaminopimelate (R02788, EC 6.3.2.13). Catalysed by UDP-N-acetylmuramoyl-L-alanyl-D-glutamate--2,6-diaminopimelate ligase: ACP86_14215.
* UDP-N-acetylmuramoyl-L-alanyl-gamma-D-glutamyl-meso-2,6-diaminopimelate + D-Alanyl-D-alanine => UDP-N-acetylmuramoyl-L-alanyl-D-glutamyl-6-carboxy-L-lysyl-D-alanyl-D-alanine. ATP + UDP-N-acetylmuramoyl-L-alanyl-gamma-D-glutamyl-meso-2,6-diaminopimelate + D-Alanyl-D-alanine <=> ADP + Orthophosphate + UDP-N-acetylmuramoyl-L-alanyl-D-glutamyl-6-carboxy-L-lysyl-D-alanyl-D-alanine (R04617, EC 6.3.2.10). Catalysed by UDP-N-acetylmuramoyl-tripeptide--D-alanyl-D-alanine ligase: ACP86_14220.
* UDP-N-acetylmuramoyl-L-alanyl-D-glutamyl-6-carboxy-L-lysyl-D-alanyl-D-alanine + di-trans,poly-cis-Undecaprenyl phosphate => Undecaprenyl-diphospho-N-acetylmuramoyl-L-alanyl-D-glutamyl-meso-2,6-diaminopimeloyl-D-alanyl-D-alanine. UDP-N-acetylmuramoyl-L-alanyl-D-glutamyl-6-carboxy-L-lysyl-D-alanyl-D-alanine + di-trans,poly-cis-Undecaprenyl phosphate <=> UMP + Undecaprenyl-diphospho-N-acetylmuramoyl-L-alanyl-D-glutamyl-meso-2,6-diaminopimeloyl-D-alanyl-D-alanine (R05630, EC 2.7.8.13). Catalysed by phospho-N-acetylmuramoyl-pentapeptide-transferase: ACP86_14225.
* Undecaprenyl-diphospho-N-acetylmuramoyl-L-alanyl-D-glutamyl-meso-2,6-diaminopimeloyl-D-alanyl-D-alanine => Undecaprenyl-diphospho-N-acetylmuramoyl-(N-acetylglucosamine)-L-alanyl-D-glutamyl-meso-2,6-diaminopimeloyl-D-alanyl-D-alanine. Undecaprenyl-diphospho-N-acetylmuramoyl-L-alanyl-D-glutamyl-meso-2,6-diaminopimeloyl-D-alanyl-D-alanine + UDP-N-acetyl-alpha-D-glucosamine <=> Undecaprenyl-diphospho-N-acetylmuramoyl-(N-acetylglucosamine)-L-alanyl-D-glutamyl-meso-2,6-diaminopimeloyl-D-alanyl-D-alanine + UDP (R05032, EC 2.4.1.227). Catalysed by UDP-N-acetylglucosamine--N-acetylmuramyl-(pentapeptide) pyrophosphoryl-undecaprenol N-acetylglucosamine transferase: murG.
* UDP-N-acetyl-3-(1-carboxyvinyl)-D-glucosamine => UDP-N-acetylmuramate. UDP-N-acetylmuramate + NADP+ <=> UDP-N-acetyl-3-(1-carboxyvinyl)-D-glucosamine + NADPH + H+ (R03192, EC 1.3.1.98). Catalysed by UDP-N-acetylmuramate dehydrogenase: ACP86_00445.
* D-Alanine <=> D-Alanyl-D-alanine. ATP + 2 D-Alanine <=> ADP + Orthophosphate + D-Alanyl-D-alanine (R01150, EC 6.3.2.4). Catalysed by D-alanine-D-alanine ligase: ACP86_14250.
* trans,trans-Farnesyl diphosphate => di-trans,poly-cis-Undecaprenyl diphosphate. trans,trans-Farnesyl diphosphate + 8 Isopentenyl diphosphate <=> di-trans,poly-cis-Undecaprenyl diphosphate + 8 Diphosphate (R06447, EC 2.5.1.31). Catalysed by undecaprenyl diphosphate synthase: ACP86_16725.
* di-trans,poly-cis-Undecaprenyl diphosphate => di-trans,poly-cis-Undecaprenyl phosphate. di-trans,poly-cis-Undecaprenyl diphosphate + H2O <=> di-trans,poly-cis-Undecaprenyl phosphate + Orthophosphate (R05627, EC 3.6.1.27). Catalysed by undecaprenyl-diphosphatase: ACP86_07535; undecaprenyl-diphosphatase: ACP86_14810.

Other genes on the map:
* ACP86_14210: cell division protein [K03587; EC 3.4.16.4]
* ACP86_14235: cell division protein FtsW [K03588; EC 2.4.99.28]
* ACP86_04195: peptidoglycan transglycosylase [K03814; EC 2.4.99.28]
* ACP86_12820: penicillin-binding protein [K05365; EC 2.4.99.28, 3.4.16.4]
* ACP86_13470: peptidase [K05366; EC 2.4.99.28, 3.4.16.4]
* ACP86_14435: penicillin-binding protein 2 [K05515; EC 3.4.16.4]
* ACP86_14450: D-alanyl-D-alanine carboxypeptidase [K07258; EC 3.4.16.4]
* ACP86_15260: D-alanyl-D-alanine carboxypeptidase [K07259; EC 3.4.16.4, 3.4.21.-]
